Glyoxylate Metabolism in an organism or community that the file does not name
Subsystem of E. coli iJR904 (bioasp/meneco-pp), a genome-scale metabolic model of an organism or community that the file does not name. It holds 4 reactions.
The model file names no subsystems; reactions are grouped by the subsystem or pathway that their identifiers have in BiGG, VMH, KEGG or MetaCyc, so a group may be only a fragment of its pathway.

reaction | equation | compartment | EC | gene rule | PMID
Glyoxalate carboligase | 2 Glyoxylate + H+ => CO2 + 2-Hydroxy-3-oxopropanoate | cytosol | 4.1.1.47 | - | -
Glycerate kinase | ATP C10H12N5O13P3 + (R)-Glycerate => ADP C10H12N5O10P2 + H+ + 3-Phospho-D-glycerate | cytosol | 2.7.1.31 | - | -
Glycolate dehydrogenase (NAD) | Glyoxylate + H+ + Nicotinamide adenine dinucleotide - reduced => Nicotinamide adenine dinucleotide + Glycolate C2H3O3 | cytosol | 1.1.1.26, 1.1.1.29, 1.1.1.79 | - | -
Glycolate dehydrogenase (NADP) | Glyoxylate + H+ + Nicotinamide adenine dinucleotide phosphate - reduced => Nicotinamide adenine dinucleotide phosphate + Glycolate C2H3O3 | cytosol | 1.1.1.79 | - | -